One subsystem of P2_D4 (Mvgnu/glyclact), a genome-scale metabolic model of an organism or community that the file does not name: 6 reactions and 1 gene.
The model file names no subsystems; reactions are grouped by the subsystem or pathway that their identifiers have in BiGG, VMH, KEGG or MetaCyc, so a group may be only a fragment of its pathway.

1. Tetrahydrodipicolinate acetyltransferase, EC 2.3.1.-, 2.3.1.89
   Acetyl-CoA + H2O + 2,3,4,5-Tetrahydrodipicolinate ⇌ N Acetyl L 2 amino 6 oxopimelate + Coenzyme A  (cytosol)

2. Acetyl L L diaminopimelate aminotransferase
   N Acetyl L 2 amino 6 oxopimelate + L-Glutamate → N6 Acetyl LL 2 6 diaminopimelate + 2-Oxoglutarate  (cytosol)

3. N6 acetyl LL 2 6 diaminoheptanedioate amidohydrolase
   N6 Acetyl LL 2 6 diaminopimelate + H2O ⇌ LL-2,6-Diaminoheptanedioate + Acetate  (cytosol)
   Genes: EOLJMFIJ_02973

4. L methionine R oxide reductase  trdrd
   L methionine R oxide + Reduced thioredoxin → H2O + L-Methionine + Oxidized thioredoxin  (cytosol)

5. L methionine S oxide reductase  trdrd, EC 1.8.4.13, 1.8.4.14
   L Methionine S oxide + Reduced thioredoxin → H2O + L-Methionine + Oxidized thioredoxin  (cytosol)

6. Sulfinoalanine decarboxylase, EC 4.1.1.15, 4.1.1.29
   L-Cysteate + H+ → CO2 + Taurine  (cytosol)

Subsystem: Amino acids and related molecules